blankName (saracardoso/Metabolic_Models): Pentose phosphate pathway
Organism: Homo sapiens
29 reactions and 29 genes.

reaction | equation | compartment | EC | gene rule | PMID
MAR04351 | ribose-5-phosphate <-> ribulose-5-phosphate | endoplasmic reticulum | 5.3.1.6 | RPIA | 14690456, 14988808, 15234337, 2843500
MAR04354 | ribose-1-phosphate -> ribose-5-phosphate | cytosol | 5.4.2.2, 5.4.2.7 | PGM1 or PGM2 | 14953458, 3023765, 5769188, 8050998 Closed in the default model.
MAR04052 | ATP + ribose-5-phosphate -> AMP + H+ + PRPP | cytosol | 2.7.6.1 | PRPS2 or PRPS1 or PRPS1L1 | 11101685, 7572345
MAR04350 | ADP + H+ + ribose-5-phosphate <-> ATP + ribose | cytosol | 2.7.1.15 | BABAM2 or RBKS | 13295274, 17618002
MAR04841 | H+ + NADH + ribose <-> NAD+ + ribitol | cytosol | 1.2.1.5 | ALDH3B1 or ALDH3A1 or ALDH3B2 or ALDH1A3 | 15234337
MAR04352 | ribose-5-phosphate <-> ribulose-5-phosphate | cytosol | 5.3.1.6 | RPIA | 14690456, 14988808, 15234337, 2843500
MAR04477 | D-xylulose-5-phosphate <-> ribulose-5-phosphate | cytosol | 5.1.3.1 | RPE or RPEL1 | 15234337, 234468, 2843500
MAR08992: Ribulose 5-Phosphate 3-Epimerase | 2 ribulose-5-phosphate <-> 2 D-xylulose-5-phosphate | cytosol | 5.1.3.1 | RPE | 4382012, 13575411
MAR04404 | D-xylulose-5-phosphate + erythrose-4-phosphate <-> fructose-6-phosphate + GAP | cytosol | 2.2.1.1 | TKTL1 or TKTL2 or TKT | 234468, 2495942, 2843500, 3089282, 5141430, 7115375, 7154948, 9924800
MAR04565 | GAP + sedoheptulose-7-phosphate <-> erythrose-4-phosphate + fructose-6-phosphate | cytosol | 2.2.1.2 | TALDO1 | 8549825
MAR04501 | D-xylulose-5-phosphate + ribose-5-phosphate <-> GAP + sedoheptulose-7-phosphate | cytosol | 2.2.1.1 | TKTL1 or TKTL2 or TKT | 13385248, 2495942
MAR04567 | ADP + H+ + sedoheptulose-1,7-bisphosphate <-> ATP + sedoheptulose-7-phosphate | cytosol | 2.7.1.11 | PFKP or PFKL or PFKM | 4084320, 4272358
MAR04568 | H+ + sedoheptulose-1,7-bisphosphate + UDP <-> sedoheptulose-7-phosphate + UTP | cytosol | 2.7.1.11 | PFKP or PFKL or PFKM | 11945275
MAR04710 | 2-deoxy-D-ribose-1-phosphate <-> 2-deoxy-D-ribose-5-phosphate | cytosol | 5.4.2.7 | PGM2 or ST20 | 3023765
MAR04398 | 2-deoxy-D-ribose-5-phosphate -> acetaldehyde + GAP | cytosol | 4.1.2.4 | DERA | 4989681, 9226884 Closed in the default model.
MAR08074 | ATP + deoxyribose -> 2-deoxy-D-ribose-5-phosphate + ADP + H+ | cytosol | 2.7.1.15 | BABAM2 or RBKS | -
MAR09992: L-Arabinitol 4-Dehydrogenase | NAD+ + D-Arabitol <-> H+ + L-xylulose + NADH | cytosol | 3.1.1.4 | - | 16435225
MAR11413: Hydrolysis of Glycylphenylalanine | H2O + Glycyl-Phenylalanine -> glycine + phenylalanine | cytosol | - | - | - Closed in the default model.
MAR04304 | glucose-6-phosphate + NADP+ -> glucono-1,5-lactone-6-phosphate + H+ + NADPH | endoplasmic reticulum | 1.1.1.49 | G6PD | 15774558, 16756494, 2753047, 4169027
MAR04623 | glucono-1,5-lactone-6-phosphate + H2O -> 6-phospho-D-gluconate + H+ | endoplasmic reticulum | 3.1.1.31 | H6PD or PGLS | 3858849, 3932573, 6852020, 971315
MAR04473 | 6-phospho-D-gluconate + NADP+ -> CO2 + NADPH + ribulose-5-phosphate | endoplasmic reticulum | 1.1.1.44 | PGD | 12398160, 1504088, 15558954, 16756494, 2753047, 3943305, 6212636, 7194116, 7225115, 7623792
MAR08653 | glucono-1,5-lactone-6-phosphate + H+ + NADH <-> glucose-6-phosphate + NAD+ | endoplasmic reticulum | 3.1.1.31 | H6PD or PGLS | -
MAR04306 | glucono-1,5-lactone-6-phosphate + H+ + NADPH -> glucose-6-phosphate + NADP+ | cytosol | 1.1.1.49 | G6PD | 15774558, 16756494, 2753047, 4169027 Closed in the default model.
MAR08971: Glucose 6-Phosphate Dehydrogenase | 3 glucose-6-phosphate + 3 NADP+ -> 3 glucono-1,5-lactone-6-phosphate + 3 H+ + 3 NADPH | cytosol | - | G6PD | 4382012, 13575411
MAR04625 | glucono-1,5-lactone-6-phosphate + H2O -> 6-phospho-D-gluconate + H+ | cytosol | 3.1.1.31 | H6PD or PGLS | 3858849, 3932573, 6852020, 971315
MAR04474 | 6-phospho-D-gluconate + NADP+ -> CO2 + NADPH + ribulose-5-phosphate | cytosol | 1.1.1.44 | PGD | 12398160, 1504088, 15558954, 16756494, 2753047, 3943305, 6212636, 7194116, 7225115, 7623792
MAR04476 | 6-phospho-D-gluconate + ADP + H+ <-> ATP + D-gluconic acid | cytosol | 2.3.1.57 | SAT1 or SAT2 | 10978316
MAR08973: Phosphogluconate Dehydrogenase | 3 6-phospho-D-gluconate + 3 NADP+ -> 3 CO2 + 3 NADPH + 3 ribulose-5-phosphate | cytosol | 1.1.1.44 | PGD | 4382012, 13575411
MAR08985: 6-Phosphogluconolactonase | 3 glucono-1,5-lactone-6-phosphate + 3 H2O -> 3 6-phospho-D-gluconate + 3 H+ | cytosol | 3.1.1.31 | PGLS | 4382012, 13575411

Genes: PRPS2, PRPS1, PRPS1L1, G6PD, BABAM2, RBKS, RPIA, PGM1, PGM2, DERA, TKTL1, TKTL2, TKT, PGD, SAT1, SAT2, RPE, RPEL1, TALDO1, PFKP, PFKL, PFKM, H6PD, PGLS, ST20, ALDH3B1, ALDH3A1, ALDH3B2, ALDH1A3